G62_carveme (liaochen1988/Deep_learning_metabolomics_Sergei): Exchange and demand reactions
Organism: an organism or community that the file does not name
122 reactions.

Boundary reactions, cytosol, leaves the system: P-Cresol; Heme O C49H56FeN4O5; (2R,4S)-2-methyl-2,3,3,4-tetrahydroxytetrahydrofuran.

Boundary reactions, extracellular space, leaves the system: (S)-Propane-1,2-diol; Meso-2,6-Diaminoheptanedioate; 2 Hydroxymethyl phenol; 2 methyl butanoic acid; 2 methylpropanoic acid; 2-Oxobutanoate; 3-Methylbutanoic acid; 4-Hydroxy-benzyl alcohol; 5'-deoxyribose; L-alanine-D-glutamate-meso-2,6-diaminoheptanedioate; L Arabinitol; L Arabinitol; Acetaldehyde; R Acetoin; D-Alanyl-D-alanine; D Arabinose; L-Arabinose; Alpha-L-Arabinan (3 subunits); Arbutin; L-Arginine; L-Ascorbate; L-Aspartate; Benzoate; Cys Gly; Chorismate; CO2; Coenzyme A; Dihydroxyacetone; Ethanesulfonate; Flavin adenine dinucleotide oxidized; Ferrypyoverdine P putida KT2440 specific; Formate; Fumarate; D-Galactose; D-Glucosamine; Glycolaldehyde; L-Glutamate; Gly asn L; Glycerol 3-phosphate; Glycerol; Guanine; Hydrogen sulfide; Hydroquinone; L-Lactate; Lactose; L-Lysine; Maltohexaose; D-Mannose 1-phosphate; D-Methionine; L methionine R oxide; L Methionine S oxide; Methanesulfonate; Ammonium; NMN; Nitrite; O2; Protoheme; Propanoyl phosphate; Diphosphate; Phosphonate; Pyoverdine P putida specific; Quinate; Raffinose; D-Ribose; L-Rhamnose; Sulfur; Salicin; Sulfite; Succinate; Trimethylamine; Trehalose; Undecaprenyl phosphate; D-Xylose.

Boundary reactions, extracellular space, both ways: Acetate; N-Acetyl-D-glucosamine; Adenine; Beta-Alanine; L-Alanine; Calcium; Cellobiose; Chloride; Co2+; Copper; Fe2+; Iron (Fe3+); D-Fructose; D-Glucose; L-Glutamine; Glycine betaine; H2O; H+; L-Histidine; L-Homoserine; Hypoxanthine; L-Isoleucine; Potassium; L-Leucine; Maltose; D-Mannose; L-Methionine; Magnesium; Manganese; D-Mannitol; Nicotinate; Nicotinamide; Nitrate; L-Phenylalanine; L-Proline; Pyridoxine; Riboflavin C17H20N4O6; Sucrose; Thiamin; L-Threonine; L-Tryptophan; L-Tyrosine; L-Valine; Xanthine; Zinc; Phosphate.